Alanine and Aspartate Metabolism in an organism or community that the file does not name
Subsystem of SRR9206170.asm1 (Gibbons-Lab/2021_microbiome_course_data), a genome-scale metabolic model of an organism or community that the file does not name. It holds 9 reactions and 10 genes.
The model file names no subsystems; reactions are grouped by the subsystem or pathway that their identifiers have in BiGG, VMH, KEGG or MetaCyc, so a group may be only a fragment of its pathway.

- L-Alanine ⇌ D-Alanine in the cytosol. Alanine racemase (EC 5.1.1.1), encoded by k141_274_26 or k141_448_44.
- 2-Oxoglutarate + L-Alanine ⇌ L-Glutamate + Pyruvate in the cytosol. L-alanine transaminase (EC 2.6.1.2), encoded by k141_286_10.
- 2-Oxoglutarate + L-Aspartate ⇌ L-Glutamate + Oxaloacetate in the cytosol. Aspartate transaminase (EC 2.6.1.1), encoded by k141_286_10 or k141_323_27 or k141_323_43.
- L-Asparagine + H2O → L-Aspartate + Ammonium in the periplasm. L-asparaginase (EC 3.5.1.1, 3.5.1.38, 3.5.5.4), encoded by k141_225_7.
- L-Asparagine + H2O → L-Aspartate + Ammonium in the cytosol. L-asparaginase (EC 3.5.1.1, 3.5.1.38, 3.5.5.4), encoded by k141_225_7 or k141_661_84.
- L-Aspartate + ATP + L-Glutamine + H2O → AMP + L-Asparagine + L-Glutamate + H+ + Diphosphate in the cytosol. Asparagine synthase (glutamine-hydrolysing) (EC 6.3.5.4), encoded by k141_632_14 or k141_661_84.
- L-Aspartate + ATP + Ammonium → AMP + L-Asparagine + H+ + Diphosphate in the cytosol. Asparagine synthetase (EC 6.3.1.1, 6.3.5.4), encoded by k141_632_14.
- L-Aspartate + H2O + O2 → Hydrogen peroxide + Ammonium + Oxaloacetate in the cytosol. L-aspartate oxidase (EC 1.4.3.16, 1.4.3.2), encoded by k141_31_12.
- L-Aspartate → Fumarate + Ammonium in the cytosol. L-aspartase (EC 4.3.1.1), encoded by k141_448_52.

Genes: k141_274_26, k141_448_44, k141_286_10, k141_225_7, k141_661_84, k141_632_14, k141_31_12, k141_448_52, k141_323_27, k141_323_43